One subsystem of Arabidopsis (sysbiolux/ISB705MetabolicNetworkModeling), a genome-scale metabolic model of Arabidopsis thaliana: 3 reactions and 2 genes.
The model file names no subsystems; reactions are grouped by the subsystem or pathway that their identifiers have in BiGG, VMH, KEGG or MetaCyc, so a group may be only a fragment of its pathway.

1. 3-phosphonopyruvate carboxy-lyase
   H+ + 3-Phosphonopyruvate -> CO2 + Phosphonoacetaldehyde  (cytoplasm)

2. CTP:ethanolamine-phosphate cytidylyltransferase
   CTP + 2-Aminoethylphosphonate -> Diphosphate + CMP-2-aminoethylphosphonate  (cytoplasm)
   Genes: PECT1 [AT2G38670]

3. CMP-2-aminoethylphosphonate:1,2-diacylglycerol
   CMP-2-aminoethylphosphonate + Diacylglycerol -> H+ + CMP + Diacylglyceryl-2-aminoethylphosphonate  (cytoplasm)
   Genes: AAPT1 [AT1G13560]

Subsystem: Phosphonate and phosphinate metabolism